Propanoate metabolism - Corynebacterium diphtheriae 241
KEGG pathway cdp00640
Organism: Corynebacterium diphtheriae 241 (Prokaryotes > Bacteria > Actinomycetota > Corynebacterium)
The steps and any description are KEGG's general ones. This genome's genes are matched to them by orthology.
Class: Metabolism > Carbohydrate metabolism

[Propanoyl-CoA metabolism, propanoyl-CoA => succinyl-CoA (module M00741, complete in this genome)]
1) Propanoyl-CoA => (S)-Methylmalonyl-CoA. ATP + Propanoyl-CoA + HCO3- <=> ADP + Orthophosphate + (S)-Methylmalonyl-CoA (R01859, EC 6.4.1.3). Catalysed by acetyl-CoA/propionyl-CoA/long-chain acyl-CoA carboxylase, biotin carboxylase, biotin carboxyl carrier protein: accBC (CD241_0589); propionyl-CoA/long-chain acyl-CoA carboxylase carboxyl transferase subunit: accD1 (CD241_0598), pccB1 (CD241_0600); acyl-CoA carboxylase epsilon subunit: CD241_0597.
2) (S)-Methylmalonyl-CoA <=> (R)-Methylmalonyl-CoA. (R)-Methylmalonyl-CoA <=> (S)-Methylmalonyl-CoA (R02765, EC 5.1.99.1). Catalysed by methylmalonyl-CoA/ethylmalonyl-CoA epimerase: CD241_0965.
3) (R)-Methylmalonyl-CoA <=> Succinyl-CoA (R00833, EC 5.4.99.2). Catalysed by methylmalonyl-CoA mutase: sbm (CD241_1203), CD241_1204.

[Further reactions]
- (Z)-But-2-ene-1,2,3-tricarboxylate <=> (2S,3R)-3-Hydroxybutane-1,2,3-tricarboxylate. (2S,3R)-3-Hydroxybutane-1,2,3-tricarboxylate <=> (Z)-But-2-ene-1,2,3-tricarboxylate + H2O (R04425, EC 4.2.1.99). Catalysed by aconitate hydratase A / 2-methylisocitrate dehydratase: acn (CD241_1214).
- Propanoyl phosphate <=> Propanoyl-CoA. Propanoyl-CoA + Orthophosphate <=> Propanoyl phosphate + CoA (R00921, EC 2.3.1.8). Catalysed by phosphate acetyltransferase: pta (CD241_1951).
- 2-Oxobutanoate <=> Propanoyl-CoA. 2-Oxobutanoate + CoA <=> Propanoyl-CoA + Formate (R06987, EC 2.3.1.54). Catalysed by formate C-acetyltransferase: pflB (CD241_0320).
- Enzyme N6-(dihydrolipoyl)lysine => Enzyme N6-(lipoyl)lysine. Enzyme N6-(dihydrolipoyl)lysine + NAD+ <=> Enzyme N6-(lipoyl)lysine + NADH + H+ (R07618, EC 1.8.1.4). Catalysed by dihydrolipoyl dehydrogenase: lpd (CD241_0307).
- Propanoate <=> Propanoyl phosphate. ATP + Propanoate <=> ADP + Propanoyl phosphate (R01353, EC 2.7.2.1). Catalysed by acetate kinase: ackA (CD241_1950).
- Propenoyl-CoA => Propanoyl-CoA. Propanoyl-CoA + NADP+ <=> Propenoyl-CoA + NADPH + H+ (R00919, EC 1.3.1.-). Catalysed by acrylyl-CoA reductase (NADPH): CD241_1740.
- Acetyl-CoA => Malonyl-CoA. ATP + Acetyl-CoA + HCO3- <=> ADP + Orthophosphate + Malonyl-CoA (R00742, EC 6.4.1.2). Catalysed by acetyl-CoA/propionyl-CoA/long-chain acyl-CoA carboxylase, biotin carboxylase, biotin carboxyl carrier protein: accBC.
- Malonyl-CoA <=> Acetyl-CoA. Malonyl-CoA + Pyruvate <=> Acetyl-CoA + Oxaloacetate (R00353, EC 2.1.3.1). Catalysed by methylmalonyl-CoA carboxyltransferase 5S subunit: pycB (CD241_0674); methylmalonyl-CoA carboxyltransferase 12S subunit: accD2 (CD241_0675), CD241_0676; methylmalonyl-CoA carboxyltransferase 1.3S subunit: CD241_0677.
- (S)-Methylmalonyl-CoA <=> Propanoyl-CoA. (S)-Methylmalonyl-CoA + Pyruvate <=> Propanoyl-CoA + Oxaloacetate (R00930, EC 2.1.3.1). Catalysed by methylmalonyl-CoA carboxyltransferase 5S subunit: pycB.
- 2-Hydroxybutanoic acid <=> 2-Oxobutanoate. 2-Hydroxybutanoic acid + NAD+ <=> 2-Oxobutanoate + NADH + H+ (R01000, EC 1.1.1.27). Catalysed by L-lactate dehydrogenase: ldh (CD241_0365), CD241_2145.

[Compounds on the reference map, across all species]
Acetyl-CoA; Oxaloacetate; Succinate; Thiamin diphosphate; Malonyl-CoA; Succinyl-CoA; beta-Alanine; Propanoyl-CoA; 2-Oxobutanoate; Glycerone phosphate; Propanoate; (S)-Lactate; 3-Oxopropanoate; (S)-Lactaldehyde; Propanal; Acrylic acid; Methylglyoxal; Propane-1,2-diol; (S)-Methylmalonyl-CoA; Propynoate; Lactoyl-CoA; Propenoyl-CoA; 3-Hydroxypropanoate; (R)-Methylmalonyl-CoA; Methylmalonate; 2-Methylcitrate; beta-Alanyl-CoA; Propanoyl phosphate; (Z)-But-2-ene-1,2,3-tricarboxylate; (2S,3R)-3-Hydroxybutane-1,2,3-tricarboxylate; Hydroxyacetone; 3-Hydroxypropionyl-CoA; Propane-1-ol; Propionyladenylate; 2-Hydroxybutanoic acid; 3-Oxopropionyl-CoA; (S)-Methylmalonate semialdehyde; Enzyme N6-(lipoyl)lysine; Enzyme N6-(dihydrolipoyl)lysine; 2-(alpha-Hydroxypropyl)thiamine diphosphate; Enzyme N6-(S-propyldihydrolipoyl)lysine; 2-Methyl-trans-aconitate

[Modules complete in this genome]
- Propanoyl-CoA metabolism, propanoyl-CoA => succinyl-CoA (M00741)

[Related pathways]
- Glycolysis / Gluconeogenesis; Citrate cycle (TCA cycle); Glycine, serine and threonine metabolism; Cysteine and methionine metabolism; Valine, leucine and isoleucine degradation; Pyruvate metabolism; C5-Branched dibasic acid metabolism; Pantothenate and CoA biosynthesis
